One subsystem of ecModel_batch (SysBioChalmers/EnzymeConstrained_humanModels), a genome-scale metabolic model of Homo sapiens: 46 reactions and 10 genes.

- apo-[ACP] [cytosol] + CoA [cytosol] + 9.9206e-05 prot_Q9NRN7 [extracellular] => [ACP] [cytosol] + PAP [cytosol]. (No1), encoded by AASDHPPT.
- ATP + pantetheine => pmet_HMR_4715 in the mitochondria. (arm), encoded by PANK3 or PANK2 or PANK1 or PANK4.
- 0.00013103 prot_Q9H999 [extracellular] + pmet_HMR_4715 [mitochondria] => ADP [mitochondria] + H+ [mitochondria] + phosphopantetheine [mitochondria]. (No1), encoded by PANK3.
- ATP [mitochondria] + H+ [mitochondria] + phosphopantetheine [mitochondria] + 6.109e-05 prot_Q13057 [extracellular] => dephospho-CoA [mitochondria] + PPi [mitochondria]. (No1), encoded by COASY.
- ATP [mitochondria] + dephospho-CoA [mitochondria] + 6.109e-05 prot_Q13057 [extracellular] => ADP [mitochondria] + CoA [mitochondria] + H+ [mitochondria]. (No1), encoded by COASY.
- 0.00013103 prot_Q9BZ23 [extracellular] + pmet_HMR_4715 [mitochondria] => ADP [mitochondria] + H+ [mitochondria] + phosphopantetheine [mitochondria]. (No2), encoded by PANK2.
- 0.00013103 prot_Q8TE04 [extracellular] + pmet_HMR_4715 [mitochondria] => ADP [mitochondria] + H+ [mitochondria] + phosphopantetheine [mitochondria]. (No3), encoded by PANK1.
- 0.00013103 prot_Q9NVE7 [extracellular] + pmet_HMR_4715 [mitochondria] => ADP [mitochondria] + H+ [mitochondria] + phosphopantetheine [mitochondria]. (No4), encoded by PANK4.
- ATP + pantothenate => pmet_HMR_4718 in the cytosol. (arm), encoded by PANK3 or PANK2 or PANK1 or PANK4.
- 0.00013103 prot_Q9H999 [extracellular] + pmet_HMR_4718 [cytosol] => ADP [cytosol] + D-4-phosphopantothenate [cytosol] + H+ [cytosol]. (No1), encoded by PANK3.
- CTP [cytosol] + cysteine [cytosol] + D-4-phosphopantothenate [cytosol] + 0.00052411 prot_Q9HAB8 [extracellular] => (R)-4-phosphopantothenoyl-cysteine [cytosol] + CMP [cytosol] + H+ [cytosol] + PPi [cytosol]. (No1), encoded by PPCS.
- (R)-4-phosphopantothenoyl-cysteine [cytosol] + H+ [cytosol] + 9.5785e-05 prot_Q96CD2 [extracellular] => CO2 [cytosol] + phosphopantetheine [cytosol]. (No1), encoded by PPCDC.
- ATP [cytosol] + H+ [cytosol] + phosphopantetheine [cytosol] + 6.109e-05 prot_Q13057 [extracellular] => dephospho-CoA [cytosol] + PPi [cytosol]. (No1), encoded by COASY.
- ATP [cytosol] + dephospho-CoA [cytosol] + 6.109e-05 prot_Q13057 [extracellular] => ADP [cytosol] + CoA [cytosol] + H+ [cytosol]. (No1), encoded by COASY.
- dephospho-CoA [cytosol] + PPi [cytosol] + 5.7238e-05 prot_Q13057 [extracellular] => ATP [cytosol] + H+ [cytosol] + phosphopantetheine [cytosol]. (reversible) (No1), encoded by COASY.
- (R)-4-phosphopantothenoyl-cysteine + ADP + H+ => pmet_HMR_4730 in the cytosol. (arm), encoded by PANK3 or PANK2 or PANK1 or PANK4.
- 1.0927 prot_Q9H999 [extracellular] + pmet_HMR_4730 [cytosol] => ATP [cytosol] + N-pantothenoylcysteine [cytosol]. (No1), encoded by PANK3.
- H+ [cytosol] + N-pantothenoylcysteine [cytosol] + 2.1044e-05 prot_Q92947 [extracellular] => CO2 [cytosol] + pantetheine [cytosol]. (No1), encoded by GCDH.
- ATP + pantetheine => pmet_HMR_4714 in the cytosol. (arm), encoded by PANK3 or PANK2 or PANK1 or PANK4.
- pmet_HMR_4714 [cytosol] + 0.00013103 prot_Q9H999 [extracellular] => ADP [cytosol] + H+ [cytosol] + phosphopantetheine [cytosol]. (No1), encoded by PANK3.
- pmet_HMR_4714 [cytosol] + 0.00013103 prot_Q9BZ23 [extracellular] => ADP [cytosol] + H+ [cytosol] + phosphopantetheine [cytosol]. (No2), encoded by PANK2.
- pmet_HMR_4714 [cytosol] + 0.00013103 prot_Q8TE04 [extracellular] => ADP [cytosol] + H+ [cytosol] + phosphopantetheine [cytosol]. (No3), encoded by PANK1.
- pmet_HMR_4714 [cytosol] + 0.00013103 prot_Q9NVE7 [extracellular] => ADP [cytosol] + H+ [cytosol] + phosphopantetheine [cytosol]. (No4), encoded by PANK4.
- ATP + N-pantothenoylcysteine => pmet_HMR_4730_REV in the cytosol. (reversible) (arm), encoded by PANK3 or PANK2 or PANK1 or PANK4.
- 0.00013103 prot_Q9H999 [extracellular] + pmet_HMR_4730_REV [cytosol] => (R)-4-phosphopantothenoyl-cysteine [cytosol] + ADP [cytosol] + H+ [cytosol]. (reversible) (No1), encoded by PANK3.
- 0.00013103 prot_Q9BZ23 [extracellular] + pmet_HMR_4730_REV [cytosol] => (R)-4-phosphopantothenoyl-cysteine [cytosol] + ADP [cytosol] + H+ [cytosol]. (reversible) (No2), encoded by PANK2.
- 0.00013103 prot_Q8TE04 [extracellular] + pmet_HMR_4730_REV [cytosol] => (R)-4-phosphopantothenoyl-cysteine [cytosol] + ADP [cytosol] + H+ [cytosol]. (reversible) (No3), encoded by PANK1.
- 0.00013103 prot_Q9NVE7 [extracellular] + pmet_HMR_4730_REV [cytosol] => (R)-4-phosphopantothenoyl-cysteine [cytosol] + ADP [cytosol] + H+ [cytosol]. (reversible) (No4), encoded by PANK4.
- 1.0927 prot_Q9BZ23 [extracellular] + pmet_HMR_4730 [cytosol] => ATP [cytosol] + N-pantothenoylcysteine [cytosol]. (No2), encoded by PANK2.
- 1.0927 prot_Q8TE04 [extracellular] + pmet_HMR_4730 [cytosol] => ATP [cytosol] + N-pantothenoylcysteine [cytosol]. (No3), encoded by PANK1.
- 1.0927 prot_Q9NVE7 [extracellular] + pmet_HMR_4730 [cytosol] => ATP [cytosol] + N-pantothenoylcysteine [cytosol]. (No4), encoded by PANK4.
- 0.00013103 prot_Q9BZ23 [extracellular] + pmet_HMR_4718 [cytosol] => ADP [cytosol] + D-4-phosphopantothenate [cytosol] + H+ [cytosol]. (No2), encoded by PANK2.
- 0.00013103 prot_Q8TE04 [extracellular] + pmet_HMR_4718 [cytosol] => ADP [cytosol] + D-4-phosphopantothenate [cytosol] + H+ [cytosol]. (No3), encoded by PANK1.
- 0.00013103 prot_Q9NVE7 [extracellular] + pmet_HMR_4718 [cytosol] => ADP [cytosol] + D-4-phosphopantothenate [cytosol] + H+ [cytosol]. (No4), encoded by PANK4.
- CoA [lysosome] + H2O [lysosome] + 1.1574e-06 prot_P11117 [extracellular] => dephospho-CoA [lysosome] + Pi [lysosome]. (No1), encoded by ACP2.
- (R)-4-phosphopantothenoyl-cysteine + ADP + H+ => pmet_HMR_4731 in the mitochondria. (arm), encoded by PANK3 or PANK2 or PANK1 or PANK4.
- 1.0927 prot_Q9H999 [extracellular] + pmet_HMR_4731 [mitochondria] => ATP [mitochondria] + N-pantothenoylcysteine [mitochondria]. (No1), encoded by PANK3.
- ATP + N-pantothenoylcysteine => pmet_HMR_4731_REV in the mitochondria. (reversible) (arm), encoded by PANK3 or PANK2 or PANK1 or PANK4.
- 0.00013103 prot_Q9H999 [extracellular] + pmet_HMR_4731_REV [mitochondria] => (R)-4-phosphopantothenoyl-cysteine [mitochondria] + ADP [mitochondria] + H+ [mitochondria]. (reversible) (No1), encoded by PANK3.
- (R)-4-phosphopantothenoyl-cysteine [mitochondria] + H+ [mitochondria] + 9.5785e-05 prot_Q96CD2 [extracellular] => CO2 [mitochondria] + phosphopantetheine [mitochondria]. (No1), encoded by PPCDC.
- 0.00013103 prot_Q9BZ23 [extracellular] + pmet_HMR_4731_REV [mitochondria] => (R)-4-phosphopantothenoyl-cysteine [mitochondria] + ADP [mitochondria] + H+ [mitochondria]. (reversible) (No2), encoded by PANK2.
- 0.00013103 prot_Q8TE04 [extracellular] + pmet_HMR_4731_REV [mitochondria] => (R)-4-phosphopantothenoyl-cysteine [mitochondria] + ADP [mitochondria] + H+ [mitochondria]. (reversible) (No3), encoded by PANK1.
- 0.00013103 prot_Q9NVE7 [extracellular] + pmet_HMR_4731_REV [mitochondria] => (R)-4-phosphopantothenoyl-cysteine [mitochondria] + ADP [mitochondria] + H+ [mitochondria]. (reversible) (No4), encoded by PANK4.
- 1.0927 prot_Q9BZ23 [extracellular] + pmet_HMR_4731 [mitochondria] => ATP [mitochondria] + N-pantothenoylcysteine [mitochondria]. (No2), encoded by PANK2.
- 1.0927 prot_Q8TE04 [extracellular] + pmet_HMR_4731 [mitochondria] => ATP [mitochondria] + N-pantothenoylcysteine [mitochondria]. (No3), encoded by PANK1.
- 1.0927 prot_Q9NVE7 [extracellular] + pmet_HMR_4731 [mitochondria] => ATP [mitochondria] + N-pantothenoylcysteine [mitochondria]. (No4), encoded by PANK4.

Genes: COASY, AASDHPPT, PANK3, PANK2, PANK1, PANK4, GCDH, PPCS, PPCDC, ACP2

Subsystem: Pantothenate and CoA biosynthesis